Porphyrin and chlorophyll metabolism in Gardnerella pickettii JCP7659
Subsystem of 1261059.4 (emmamglass/Gardnerella_Pangenome), a genome-scale metabolic model of Gardnerella pickettii JCP7659. It holds 11 reactions and 12 genes.
The model file names no subsystems; reactions are grouped by the subsystem or pathway that their identifiers have in BiGG, VMH, KEGG or MetaCyc, so a group may be only a fragment of its pathway.
Identifiers like kal:KALB_1452 are KEGG genes, often of other species, which seem to stand in for this genome's matching genes.

1. Anaerobic Cobalt Chelatase, EC 4.99.1.3
   Co2+ + Sirohydrochlorin <=> Cobalt-precorrin 2 + 2 H+  (cytosol)
   Genes: kal:KALB_1452

2. Glutamate--Trna Ligase, EC 6.1.1.17, 6.1.1.24
   tRNA-Glu + ATP + L-Glutamate <=> L-Glutamyl-tRNA-Glu + PPi + AMP + H+  (cytosol)
   Genes: bast:BAST_1520 or gvh:HMPREF9231_0209

3. S-Adenosyl-L-Methionine:Cobalt-Precorrin-5B (C1)-Methyltransferase, EC 2.1.1.195
   Cobalt-precorrin 5B + S-Adenosyl-L-methionine <=> Cobalt-precorrin 6 + S-Adenosyl-homocysteine + H+  (cytosol)
   Genes: pth:PTH_0951 or fpra:CG447_11805 or fpa:FPR_29210

4. alpha-ribazole 5-phosphate phosphatase, EC 3.1.3.73
   alpha-Ribazole 5'-phosphate + H2O => alpha-Ribazole + Phosphate  (cytosol)
   Genes: cjk:jk0669

5. Magnesium-protoporphyrin IX chelatase, EC 6.6.1.1
   Mg + Protoporphyrin + H2O + ATP <=> Mg-protoporphyrin IX + ADP + Phosphate + 3 H+  (cytosol)
   Genes: ssan:NX02_18490 or mka:MK0192

6. Coproporphyrinogen-Iii:S-Adenosyl-L-Methionine Oxidoreductase(Decarboxylating), EC 1.3.98.3, 1.3.99.22
   CoproporphyrinogenIII + 2 S-Adenosyl-L-methionine <=> ProtoporphyrinogenIX + 2 5'-Deoxyadenosine + 2 CO2 + 2 L-Methionine  (cytosol)
   Genes: dfo:Dform_00671

7. (S)-4-Amino-5-oxopentanoate 4,5-aminomutase, EC 5.4.3.8
   L-Glutamate1-semialdehyde <=> 5-Aminolevulinate  (cytosol)
   Genes: ckp:ckrop_1905

8. rxn11665
   Mg-Protoporphyrin IX 13-monomethyl ester + H2O + A <=> 13(1)-Hydroxy-Mg-protoporphyrin IX 13-monomethyl ester + AH2  (cytosol)
   Genes: cyj:Cyan7822_3999

9. rxn11666
   13(1)-Hydroxy-Mg-protoporphyrin IX 13-monomethyl ester + A <=> 13(1)-Oxo-Mg-protoporphyrin IX 13-monomethyl ester + AH2  (cytosol)
   Genes: cyj:Cyan7822_3999

10. rxn11667
   13(1)-Oxo-Mg-protoporphyrin IX 13-monomethyl ester + A <=> Divinylprotochlorophyllide + AH2  (cytosol)
   Genes: cyj:Cyan7822_3999

11. Fe(II):oxygen oxidoreductase, EC 1.16.3.1
   4 Fe2+ + O2 + 4 H+ <=> 4 fe3 + 2 H2O  (cytosol)